One subsystem of AGORA2 Enterococcus faecium S658 3, a genome-scale metabolic model of Enterococcus faecium S658 3, version 2.01: 7 reactions and 6 genes.

reaction | equation | compartment | EC | gene rule | PMID
DCMP Deaminase | dCMP + H2O + H+ <-> dUMP + Ammonium | cytosol | 3.5.4.12 | SIS_RS10395 | -
Deoxycytidine Deaminase | Deoxycytidine + H2O + H+ -> Deoxyuridine + Ammonium | cytosol | 3.5.4.5 | SIS_RS03475 | -
NAD dependent dihydoorotic acid dehydrogenase | (S)-dihydroorotate + NAD+ -> H+ + NADH + Orotate | cytosol | - | 1157451.3.1394_11.peg or 1157451.3.1395_10.peg | -
DUTP Diphosphatase | dUTP + H2O -> dUMP + H+ + Diphosphate | cytosol | 3.6.1.-, 3.6.1.23, 3.6.1.9 | SIS_RS14470 | -
Cytidine Deaminase | Cytidine + H2O + H+ -> Ammonium + Uridine | cytosol | 3.5.4.5 | SIS_RS03475 | -
Pyrimidine-Nucleoside Phosphorylase (Uracil) | phosphate + Uridine <-> alpha-D-Ribose 1-phosphate + uracil | cytosol | 2.4.2.2, 2.4.2.3 | SIS_RS03465 | -
pyrimidine nucleoside phosphorylase cytosine | cytosine + alpha-D-Ribose 1-phosphate <-> Cytidine + phosphate | cytosol | 2.4.2.2 | SIS_RS03465 | -

Subsystem: Pyrimidine catabolism